AGORA2 Helicobacter pylori GAM264Ai: genome-scale metabolic model of Helicobacter pylori GAM264Ai (version 2.01)
AGORA2 reconstructs the metabolism of human-associated microbes: drafts from KBase/ModelSEED refined with the DEMETER pipeline (Heinken et al. 2023, PMID 36658342).

The model has 1297 reactions, 1333 metabolites and 605 genes. Metabolites by compartment: cytoplasm 1113, extracellular 110, periplasm 110.
Reactions are grouped by the subsystem they have in other AGORA2 strains.

Subsystems (reactions, genes):
- Transport, periplasmatic: 211, 0
- Glycerophospholipid metabolism: 148, 32
- Exchange/demand reaction: 124, 102
- Fatty acid synthesis: 99, 6
- Nucleotide interconversion: 56, 28
- Cell wall biosynthesis: 36, 26
- Lipopolysaccharide biosynthesis: 31, 22
- Folate metabolism: 25, 20
- Arginine and proline metabolism: 24, 31
- Glycolysis/gluconeogenesis: 23, 22
- Xenobiotics metabolism: 23, 12
- Ubiquinone and other terpenoid-quinone biosynthesis: 19, 8
- Pentose phosphate pathway: 19, 15
- Peptide metabolism: 18, 3
- NAD metabolism: 16, 12
- Citric acid cycle: 15, 18
- Glycine, serine, alanine, and threonine metabolism: 15, 16
- Terpenoid backbone biosynthesis: 14, 9
- Valine, leucine, and isoleucine metabolism: 13, 7
- Lysine metabolism: 12, 16
- Vitamin B6 metabolism: 12, 13
- Tryptophan metabolism: 12, 18
- Vitamin B2 metabolism: 12, 11
- Flavonoid, isoflavonoid, and polyphenol metabolism: 12, 7
- Pyrimidine catabolism: 11, 6
- Purine catabolism: 11, 9
- CoA synthesis: 11, 10
- Miscellaneous: 11, 21
- Methionine and cysteine metabolism: 11, 10
- Vitamin B12 metabolism: 10, 1
- Pyrimidine synthesis: 10, 11
- Phenylalanine metabolism: 10, 12
- Fructose and mannose metabolism: 10, 12
- Pyruvate metabolism: 9, 17
- Fatty acid oxidation: 9, 7
- Aminosugar metabolism: 9, 11
- Alanine and aspartate metabolism: 9, 9
- Glutathione metabolism: 8, 6
- Propanoate metabolism: 8, 12
- Biotin metabolism: 8, 7
- Heme synthesis: 8, 8
- Glutamate metabolism: 7, 8
- Thiamine metabolism: 7, 11
- Tyrosine metabolism: 6, 7
- Respiration: 6, 6
- Beta-alanine metabolism: 5, 5
- Pentose and glucuronate interconversions: 5, 6
- Urea cycle: 5, 8
- Purine synthesis: 4, 4
- Nucleotide sugar metabolism: 4, 3
- Phenylpropanoid biosynthesis: 4, 2
- Drug metabolism: 4, 2
- Cholesterol metabolism: 4, 3
- O-glycan degradation: 4, 1
- Sulfur metabolism: 4, 5
- Vitamin A metabolism: 4, 5
- Unassigned: 4, 3
- Zeatin biosynthesis: 3, 3
- Nucleotide salvage pathway: 3, 3
- N-glycan degradation: 3, 3
- Galactose metabolism: 3, 7
- Tetrahydrobiopterin metabolism: 3, 2
- Glyoxylate and dicarboxylate metabolism: 3, 2
- Histidine metabolism: 3, 4
- Inositol phosphate metabolism: 3, 4
- ROS detoxification: 3, 5
- Chlorocyclohexane and chlorobenzene degradation: 2, 1
- Aminobenzoate degradation: 2, 2
- Atrazine degradation: 2, 2
- Squalene and cholesterol synthesis: 2, 3
- Methane metabolism: 2, 1
- Bile acid metabolism: 2, 0
- tRNA Charging: 2, 3
- Selenoamino acid metabolism: 2, 2
- Taurine and hypotaurine metabolism: 2, 4
- Histone phosphorylation: 2, 4
- Limonene and pinene degradation: 2, 2
- Others: 2, 2
- Ascorbate and aldarate metabolism: 1, 2
- Benzoate degradation: 1, 1
- Butanoate metabolism: 1, 1
- Carbon fixation pathways in prokaryotes: 1, 2
- Plant polysaccharide degradation: 1, 1
- Steroid metabolism: 1, 1
- Transport, extracellular: 1, 0
- C5-branched dibasic acid metabolism: 1, 2
- Geraniol degradation: 1, 2
- Sphingolipid metabolism: 1, 1
- Naphthalene degradation: 1, 1
- Cyanoamino acid metabolism: 1, 2
- Oxidative phosphorylation: 1, 1
- Isoquinoline alkaloid biosynthesis: 1, 1
- CoA catabolism: 1, 1
- Bile acid synthesis: 1, 2
- Reactions with no subsystem: 1, 0